AGORA2 Escherichia coli B171: Drug metabolism
Organism: Escherichia coli B171
181 reactions and 4 genes.

1. 1-hydroxy S-ibuprofen beta-glucuronidase (1HIBUP_S_GLCAASE)
   1-hydroxy S-ibuprofen-glucuronide + H2O → 1-hydroxy S-ibuprofen + D-glucuronate + H+  (cytosol)
   Genes: 344601.5.359_56.peg

2. 1-OH-midazolam-glucuronide beta-glucuronidase (1HMDGLUC_GLCAASE)
   1-OH-midazolam-glucuronide + H2O → 1-OH-midazolam + D-glucuronate  (cytosol)
   Genes: 344601.5.359_56.peg

3. 2-hydroxy-atorvastatin-acyl-glucuronide beta-glucuronidase (2HATVACIDGLUC_GLCAASE)
   2-hydroxy-atorvastatin-acyl-glucuronide + H2O → 2-hydroxy-atorvastatin-acid / ortho-hydroxy-atorvastatin acid + D-glucuronate + H+  (cytosol)
   Genes: 344601.5.359_56.peg

4. 2-hydroxy-atorvastatin-lactone-glucuronide beta-glucuronidase (2HATVLACGLUC_GLCAASE)
   2-hydroxy-atorvastatin-lactone-glucuronide + H2O → 2-hydroxy-atorvastatin-lactone / ortho-hydroxy-atorvastatin lactone + D-glucuronate  (cytosol)
   Genes: 344601.5.359_56.peg

5. 2-hydroxy-S-ibuprofen beta-glucuronidase (2HIBUP_S_GLCAASE)
   2-hydroxy S-ibuprofen-glucuronide + H2O → 2-hydroxy-S-ibuprofen + D-glucuronate + H+  (cytosol)
   Genes: 344601.5.359_56.peg

6. 2-Hydroxy Carbamazepine Glucuronide beta-glucuronidase (2OH_CBZ_GLC_GLCAASE)
   2-Hydroxy Carbamazepine Glucuronide + H2O → 2-Hydroxycarbamazepine + D-glucuronate  (cytosol)
   Genes: 344601.5.359_56.peg

7. 2-Hydroxymetronidazole Glucuronide beta-glucuronidase (2OH_MTZ_GLC_GLCAASE)
   2-Hydroxymetronidazole Glucuronide + H2O → 2-Hydroxymetronidazole + D-glucuronate  (cytosol)
   Genes: 344601.5.359_56.peg

8. 3-hydroxy S-ibuprofen beta-glucuronidase (3HIBUP_S_GLCAASE)
   3-hydroxy S-ibuprofen-glucuronide + H2O → 3-hydroxy S-ibuprofen + D-glucuronate + H+  (cytosol)
   Genes: 344601.5.359_56.peg

9. 3-Hydroxy Carbamazepine Glucuronide beta-glucuronidase (3OH_CBZ_GLC_GLCAASE)
   3-Hydroxy Carbamazepine Glucuronide + H2O → 3-Hydroxycarbamazepine + D-glucuronate  (cytosol)
   Genes: 344601.5.359_56.peg

10. 3-Hydroxydesloratadine Glucuronide beta-glucuronidase (3OH_DLOR_GLC_GLCAASE)
   3-Hydroxydesloratadine Glucuronide + H2O → 3-Hydroxydesloratadine + D-glucuronate  (cytosol)
   Genes: 344601.5.359_56.peg

11. 3-Hydroxy N-Desethylamiodarone Glucuronide (3-Hydroxy_MDEA_Glc) (M15) beta-glucuronidase (3OH_MDEA_GLC_GLCAASE)
   3-Hydroxy N-Desethylamiodarone Glucuronide (3-Hydroxy_MDEA_Glc) (M15) + H2O → 3-Hydroxy N-Desethylamiodarone (3-Hydroxy_MDEA) (M8) + D-glucuronate  (cytosol)
   Genes: 344601.5.359_56.peg

12. 3-Hydroxymorphinan O-Glucuronide beta-glucuronidase (3OH_MXN_GLC_GLCAASE)
   3-Hydroxymorphinan O-Glucuronide + H2O → 3-Hydroxymorphinan + D-glucuronate  (cytosol)
   Genes: 344601.5.359_56.peg

13. 4-Dehydroxytempol 1-O-Glucuronide beta-glucuronidase (4DH_TPNO_1GLC_GLCAASE)
   4-Dehydroxytempol 1-O-Glucuronide + H2O → 4-Dehydroxytempol + D-glucuronate + H+  (cytosol)
   Genes: 344601.5.359_56.peg

14. 4-OH-midazolam-glucuronide beta-glucuronidase (4HMDGLUC_GLCAASE)
   4-OH-midazolam-glucuronide + H2O → 4-OH-midazolam + D-glucuronate  (cytosol)
   Genes: 344601.5.359_56.peg

15. 4-Hydroxydiclofenac Glucuronide beta-glucuronidase (4OH_DCF_GLC_GLCAASE)
   4-Hydroxydiclofenac Glucuronide + H2O → 4-Hydroxydiclofenac + D-glucuronate + H+  (cytosol)
   Genes: 344601.5.359_56.peg

16. 4-Hydroxybenzyl Ketoprofen Glucuronide beta-glucuronidase (4OH_KP_GLC_GLCAASE)
   4-Hydroxybenzyl Ketoprofen Glucuronide + H2O → 4-Hydroxybenzyl Ketoprofen + D-glucuronate + H+  (cytosol)
   Genes: 344601.5.359_56.peg

17. 4-Hydroxy Levamisole Glucuronide beta-glucuronidase (4OH_LEVOLE_GLC_GLCAASE)
   4-Hydroxy Levamisole Glucuronide + H2O → 4-Hydroxy Levamisole (M1) + D-glucuronate  (cytosol)
   Genes: 344601.5.359_56.peg

18. 4-Hydroxymethamphetamine Glucuronide beta-glucuronidase (4OH_METH_GLC_GLCAASE)
   4-Hydroxymethamphetamine Glucuronide + H2O → 4-Hydroxymethamphetamine + D-glucuronate + H+  (cytosol)
   Genes: 344601.5.359_56.peg

19. 4-Hydroxypropranolol Glucuronide beta-glucuronidase (4OH_PROPL_GLC_GLCAASE)
   4-Hydroxypropranolol Glucuronide + H2O → 4-Hydroxypropanolol + D-glucuronate  (cytosol)
   Genes: 344601.5.359_56.peg

20. 4-Hydroxy Triazolam Glucuronide beta-glucuronidase (4OH_TRZ_GLC_GLCAASE)
   4-Hydroxy Triazolam Glucuronide + H2O → 4-Hydroxytriazolam + D-glucuronate  (cytosol)
   Genes: 344601.5.359_56.peg

21. 4-Hydroxyvoriconazole Glucuronide beta-glucuronidase (4OH_VCZ_GLC_GLCAASE)
   4-Hydroxyvoriconazole Glucuronide + H2O → 4-Hydroxyvoriconazole + D-glucuronate + H+  (cytosol)
   Genes: 344601.5.359_56.peg

22. 5-hydroxy-fluvastatin-glucuronide beta-glucuronidase (5OHFVSGLU_GLCAASE)
   5-hydroxy-fluvastatin-glucuronide + H2O → 5-hydroxy-fluvastatin + D-glucuronate  (cytosol)
   Genes: 344601.5.359_56.peg

23. 5-Hydroxy-Sulfapyridine-O-Glucuronide beta-glucuronidase (5OH_SULFP_GLC_GLCAASE)
   5-Hydroxy-Sulfapyridine-O-Glucuronide + H2O → 5-Hydroxy-Sulfapyridine + D-glucuronate + H+  (cytosol)
   Genes: 344601.5.359_56.peg

24. 6-beta-OH-gliclazide-glucuronide beta-glucuronidase (6BHGLZGLC_GLCAASE)
   6-beta-OH-gliclazide-glucuronide + H2O → 6-beta-OH-gliclazide + D-glucuronate  (cytosol)
   Genes: 344601.5.359_56.peg

25. 6-hydroxy-fluvastatin-glucuronide beta-glucuronidase (6OHFVSGLU_GLCAASE)
   6-hydroxy-fluvastatin-glucuronide + H2O → 6-hydroxy-fluvastatin + D-glucuronate  (cytosol)
   Genes: 344601.5.359_56.peg

26. 7-beta-OH-gliclazide beta-glucuronidase (7BHGLZ_GLCAASE)
   7-beta-OH-gliclazide-glucuronide + H2O → 7-beta-OH-gliclazide + D-glucuronate  (cytosol)
   Genes: 344601.5.359_56.peg

27. 7-hydroxy-Efavirenz Glucuronide beta-glucuronidase (7OH_EFV_GLC_GLCAASE)
   7-hydroxy-Efavirenz Glucuronide + H2O → 7-hydroxy-Efavirenz + D-glucuronate + H+  (cytosol)
   Genes: 344601.5.359_56.peg

28. 8 14-Dihydroxyefavirenz Glucuronide beta-glucuronidase (814DIOH_EFV_GLC_GLCAASE)
   8,14-Dihydroxyefavirenz Glucuronide + H2O → 8,14-Dihydroxyefavirenz + D-glucuronate + H+  (cytosol)
   Genes: 344601.5.359_56.peg

29. 8-hydroxy-Efavirenz Glucuronide beta-glucuronidase (8OH_EFV_GLC_GLCAASE)
   8-hydroxy-Efavirenz Glucuronide + H2O → 8-hydroxy-Efavirenz + D-glucuronate + H+  (cytosol)
   Genes: 344601.5.359_56.peg

30. 5-aminosalicylic acid acetylation (AC5ASAc)
   5-Aminosalicylic Acid (Mesalamine) + Acetyl-CoA → N-Acetyl-5-Aminosalicylic Acid + CoA  (cytosol)
   Genes: 344601.5.231_48.peg or 344601.5.232_48.peg

31. Acetaminophen glucuronide beta-glucuronidase (ACMPGLU_GLCAASE)
   Acetaminophen glucuronide + H2O → acetaminophen/ paracetamol + D-glucuronate  (cytosol)
   Genes: 344601.5.359_56.peg

32. Acetaminophen Glucuronide beta-glucuronidase (ACMP_GLC_GLCAASE)
   Acetaminophen Glucuronide + H2O → acetaminophen/ paracetamol + D-glucuronate  (cytosol)
   Genes: 344601.5.359_56.peg

33. Acetyl 4-Aminobenzoylglycine Glucuronide beta-glucuronidase (AC_AMN_B_GLY_GLC_GLCAASE)
   Acetyl 4-Aminobenzoylglycine Glucuronide + H2O → Acetyl 4-Aminobenzoylglycine + D-glucuronate  (cytosol)
   Genes: 344601.5.359_56.peg

34. Glycerone Phosphate Phosphohydrolase (Fostamatinib), periplasmatic (ALKP_R788epp)
   O2 [periplasm] + R788 (Fostamatinib) [periplasm] → CO2 [periplasm] + H+ [cytosol] + phosphate [cytosol] + R406 [periplasm]

35. 4-Hydroxyalprazolam Glucuronide beta-glucuronidase (ALPZ_4OH_GLC_GLCAASE)
   4-Hydroxyalprazolam Glucuronide + H2O → 4-Hydroxyalprazolam + D-glucuronate  (cytosol)
   Genes: 344601.5.359_56.peg

36. Alpha-Hydroxyalprazolam Glucuronide beta-glucuronidase (ALPZ_AOH_GLC_GLCAASE)
   Alpha-Hydroxyalprazolam Glucuronide + H2O → Alpha-Hydroxyalprazolam + D-glucuronate  (cytosol)
   Genes: 344601.5.359_56.peg

37. Desmethylalfentanil Glucuronide (AM14 Glucuronide) beta-glucuronidase (AM14_GLC_GLCAASE)
   Desmethylalfentanil Glucuronide (AM14 Glucuronide) + H2O → Desmethylalfentanil (AM14) + D-glucuronate + H+  (cytosol)
   Genes: 344601.5.359_56.peg

38. AM1c-glucuronide (cyclosporine) beta-glucuronidase (AM1CGLC_GLCAASE)
   AM1c-glucuronide (cyclosporine) + H2O → AM1c (cyclosporine) + D-glucuronate  (cytosol)
   Genes: 344601.5.359_56.peg

39. N-(4-Hydroxyphenyl)Propanamide Glucuronide (AM5 Glucuronide) beta-glucuronidase (AM5_GLC_GLCAASE)
   N-(4-Hydroxyphenyl)Propanamide Glucuronide (AM5 Glucuronide) + H2O → N-(4-Hydroxyphenyl)Propanamide (AM5) + D-glucuronate + H+  (cytosol)
   Genes: 344601.5.359_56.peg

40. Desmethylnoralfentanil Glucuronide (AM6 Glucuronide) beta-glucuronidase (AM6_GLC_GLCAASE)
   Desmethylnoralfentanil Glucuronide (AM6 Glucuronide) + H2O → Desmethylnoralfentanil (AM6) + D-glucuronate + H+  (cytosol)
   Genes: 344601.5.359_56.peg

41. Carboxylamiodarone Glucuronide (M19) beta-glucuronidase (AMIO_C_GLC_GLCAASE)
   Carboxylamiodarone Glucuronide (M19) + H2O → Carboxylamiodarone (M12) + D-glucuronate + H+  (cytosol)
   Genes: 344601.5.359_56.peg

42. Amiodarone Glucuronide (M16) beta-glucuronidase (AMIO_GLC_GLCAASE)
   Amiodarone Glucuronide (M16) + H2O → Amiodarone + D-glucuronate + H+  (cytosol)
   Genes: 344601.5.359_56.peg

43. Amantadine M6 Glucuronide beta-glucuronidase (AMNTD_M6_GLC_GLCAASE)
   Amantadine M6 Glucuronide + H2O → Oxidation Product Of M3 M6 + D-glucuronate  (cytosol)
   Genes: 344601.5.359_56.peg

44. 4-Aminobenzoylglycine Glucuronide beta-glucuronidase (AMN_B_GLY_GLC_GLCAASE)
   4-Aminobenzoylglycine Glucuronide + H2O → 4-Aminobenzoylglycine + D-glucuronate  (cytosol)
   Genes: 344601.5.359_56.peg

45. atorvastatin-acyl-glucuronide / G2 beta-glucuronidase (ATVACYLGLUC_GLCAASE)
   atorvastatin-acyl-glucuronide / G2 → atorvastatin-lactone + D-glucuronate  (cytosol)
   Genes: 344601.5.359_56.peg

46. atorvastatin-ether-glucuronide -G1 beta-glucuronidase (ATVETHGLUC_GLCAASE)
   atorvastatin-ether-glucuronide -G1 + 2 H2O → atorvastatin-acid + 2 D-glucuronate  (cytosol)
   Genes: 344601.5.359_56.peg

47. atorvastatin-lactone-ether-glucuronide / G3 beta-glucuronidase (ATVLACGLUC_GLCAASE)
   atorvastatin-lactone-ether-glucuronide / G3 + H2O → atorvastatin-lactone + D-glucuronate  (cytosol)
   Genes: 344601.5.359_56.peg

48. Bis-(P-Hydroxy-Phenyl)-Pyridyl-2-Methane Glucuronide beta-glucuronidase (BHPM_GLC_GLCAASE)
   Bis-(P-Hydroxy-Phenyl)-Pyridyl-2-Methane Glucuronide + H2O → (Bis-(P-Hydroxyphenyl)-Pyridyl-2-Methane + D-glucuronate + H+  (cytosol)
   Genes: 344601.5.359_56.peg

49. BILR M10 beta-glucuronidase (BILR_M10_GLCAASE)
   BILR M10 + H2O → BILR 355 + D-glucuronate + H+  (cytosol)
   Genes: 344601.5.359_56.peg

50. BILR M12 beta-glucuronidase (BILR_M12_GLCAASE)
   BILR M12 + H2O → BILR M7 + D-glucuronate + H+  (cytosol)
   Genes: 344601.5.359_56.peg

51. BILR M15 beta-glucuronidase (BILR_M15_GLCAASE)
   BILR M15 + H2O → BILR M14 + D-glucuronate + H+  (cytosol)
   Genes: 344601.5.359_56.peg

52. BILR M16 beta-glucuronidase (BILR_M16_GLCAASE)
   BILR M16 + H2O → BILR 355 + D-glucuronate + H+  (cytosol)
   Genes: 344601.5.359_56.peg

53. Bosentan Glucuronide beta-glucuronidase (BSN_GLC_GLCAASE)
   Bosentan Glucuronide + H2O → Bosentan + D-glucuronate + H+  (cytosol)
   Genes: 344601.5.359_56.peg

54. Benzoic Acid Glucuronide beta-glucuronidase (BZ_GLC_GLCAASE)
   Benzoic Acid Glucuronide + H2O → benzoate + D-glucuronate + H+  (cytosol)
   Genes: 344601.5.359_56.peg

55. Chloramphenicol Microbiota nitroreduction, periplasmatic (CAP_NRepp)
   Chloramphenicol [periplasm] + H+ [cytosol] + NADPH [cytosol] ⇌ H2O [cytosol] + NADP+ [cytosol] + Nitrosochloramphenicol [periplasm]

56. S-carboxy ibuprofen beta-glucuronidase (CARIBUP_S_GLCAASE)
   S-carboxy ibuprofen glucuronide + H2O → S-carboxy ibuprofen + D-glucuronate + H+  (cytosol)
   Genes: 344601.5.359_56.peg

57. Carbamazepine Glucuronide beta-glucuronidase (CBZ_GLC_GLCAASE)
   Carbamazepine Glucuronide + H2O → Carbamazepine + D-glucuronate  (cytosol)
   Genes: 344601.5.359_56.peg

58. CD6168 Glucuronide beta-glucuronidase (CD6168_GLC_GLCAASE)
   CD6168 Glucuronide + H2O → CD6168 + D-glucuronate + 2 H+  (cytosol)
   Genes: 344601.5.359_56.peg

59. Chloramphenicol 3-Glucuronide beta-glucuronidase (CHLPHNCL_GLC_GLCAASE)
   Chloramphenicol 3-Glucuronide + H2O → Chloramphenicol + D-glucuronate  (cytosol)
   Genes: 344601.5.359_56.peg

60. Carboxycelecoxib Glucuronide beta-glucuronidase (CLCXB_C_GLC_GLCAASE)
   Carboxycelecoxib Glucuronide + H2O → Carboxycelecoxib + D-glucuronate + H+  (cytosol)
   Genes: 344601.5.359_56.peg

61. Celecoxib Glucuronide beta-glucuronidase (CLCXB_GLC_GLCAASE)
   Celecoxib Glucuronide + H2O → Celecoxib + D-glucuronate  (cytosol)
   Genes: 344601.5.359_56.peg

62. Clopidogrel Acyl-Beta-D-Glucuronide beta-glucuronidase (CLOBI_GLC_GLCAASE)
   Clopidogrel Acyl-Beta-D-Glucuronide + H2O → Clopidogrel Carboxylic Acid + D-glucuronate  (cytosol)
   Genes: 344601.5.359_56.peg

63. cerivastatin-M1-glucuronide beta-glucuronidase (CVM1GLUC_GLCAASE)
   cerivastatin-M1-glucuronide + H2O → cerivastatin-M1 + D-glucuronate  (cytosol)
   Genes: 344601.5.359_56.peg

64. cerivastatin-M23-glucuronide beta-glucuronidase (CVM23GLUC_GLCAASE)
   cerivastatin-M23-glucuronide + H2O → cerivastatin-M23 + D-glucuronate  (cytosol)
   Genes: 344601.5.359_56.peg

65. Clonazepam Microbiota nitroreduction, periplasmatic (CZP_NRepp)
   Clonazepam [periplasm] + 3 H+ [cytosol] + 3 NADPH [cytosol] ⇌ 7-Aminoclonazepam [periplasm] + 2 H2O [cytosol] + 3 NADP+ [cytosol]

66. Deaminated Amiodarone Glucuronide (M14) beta-glucuronidase (DAA_GLC_GLCAASE)
   Deaminated Amiodarone Glucuronide (M14) + H2O → Deaminated Amiodarone (M5) + D-glucuronate  (cytosol)
   Genes: 344601.5.359_56.peg

67. Diclofenac Acyl Glucuronide beta-glucuronidase (DCF_GLC_GLCAASE)
   Diclofenac Acyl Glucuronide + H2O → Diclofenac + D-glucuronate + H+  (cytosol)
   Genes: 344601.5.359_56.peg

68. Di-N-Desethylamiodarone Glucuronide Conjugate (DDEA_Glc) beta-glucuronidase (DDEA_GLC_GLCAASE)
   Di-N-Desethylamiodarone Glucuronide Conjugate (DDEA_Glc) + H2O → Di-N-Desethylamiodarone (DDEA) + D-glucuronate  (cytosol)
   Genes: 344601.5.359_56.peg

69. Desmethylastemozole Glucuronide beta-glucuronidase (DES_ASTZL_GLC_GLCAASE)
   Desmethylastemozole Glucuronide + H2O → Desmethylastemizole + D-glucuronate  (cytosol)
   Genes: 344601.5.359_56.peg

70. Digoxin 16-Glucuronide beta-glucuronidase (DIGOXIN_GLC_GLCAASE)
   Digoxin 16-Glucuronide + H2O → Digoxin + D-glucuronate + H+  (cytosol)
   Genes: 344601.5.359_56.peg

71. Deleobuvir Glucuronide beta-glucuronidase (DLB_GLC_GLCAASE)
   Deleobuvir Glucuronide + H2O → Deleobuvir + D-glucuronate + 2 H+  (cytosol)
   Genes: 344601.5.359_56.peg

72. Donepezil Metabolite M11 beta-glucuronidase (DNPZ_M11_GLCAASE)
   Donepezil Metabolite M11 + H2O → 6-O-Desmethyldonepezil + D-glucuronate  (cytosol)
   Genes: 344601.5.359_56.peg

73. Donepezil Metabolite M12 beta-glucuronidase (DNPZ_M12_GLCAASE)
   Donepezil Metabolite M12 + H2O → 5-O-Desmethyl Donepezil + D-glucuronate  (cytosol)
   Genes: 344601.5.359_56.peg

74. Donepezil Metabolite M13 beta-glucuronidase (DNPZ_M13_GLCAASE)
   Donepezil Metabolite M13 + H2O → Donepezil Metabolite M9 + D-glucuronate  (cytosol)
   Genes: 344601.5.359_56.peg

75. Donepezil Metabolite M14 beta-glucuronidase (DNPZ_M14_GLCAASE)
   Donepezil Metabolite M14 + H2O → Donepezil Metabolite M9 + D-glucuronate  (cytosol)
   Genes: 344601.5.359_56.peg

76. Etravarine Dihydroxylated Glucuronide beta-glucuronidase (DOH_ETR_GLC_GLCAASE)
   Etravarine Dihydroxylated Glucuronide + H2O → Etravarine Dihydroxylated (M4, M5, M6) + D-glucuronate + H+  (cytosol)
   Genes: 344601.5.359_56.peg

77. Dihydroxyvoriconazole Glucuronide beta-glucuronidase (DOH_VCZ_GLC_GLCAASE)
   Dihydroxyvoriconazole Glucuronide + H2O → Dihydroxyvoriconazole + D-glucuronate + H+  (cytosol)
   Genes: 344601.5.359_56.peg

78. Dextrorphan O-Glucuronide beta-glucuronidase (DXO_GLC_GLCAASE)
   Dextrorphan O-Glucuronide + H2O → Dextrorphan + D-glucuronate + H+  (cytosol)
   Genes: 344601.5.359_56.peg

79. Efavirenz Glucuronide beta-glucuronidase (EFV_GLC_GLCAASE)
   Efavirenz Glucuronide + H2O → Efavirenz + D-glucuronate + H+  (cytosol)
   Genes: 344601.5.359_56.peg

80. Eltrombopag Glucuronide (M2) beta-glucuronidase (ELTR_GLC_GLCAASE)
   Eltrombopag Glucuronide (M2) + H2O → Eltrombopag + D-glucuronate + H+  (cytosol)
   Genes: 344601.5.359_56.peg

81. Eltrombopag M4 (Glucuronide Conjugate) beta-glucuronidase (ELTR_M4_GLCAASE)
   Eltrombopag M4 (Glucuronide Conjugate) + H2O → D-glucuronate + H+ + Sb_Y (Intermediate Of M4)  (cytosol)
   Genes: 344601.5.359_56.peg

82. Estradiol-17-glucuronide beta-glucuronidase (ESTRADIOLGLC_GLCAASE)
   17beta-estradiol 3-glucosiduronic acid + H2O → Estradiol c + D-glucuronate + H+  (cytosol)
   Genes: 344601.5.359_56.peg

83. Estriol-16-glucuronide beta-glucuronidase (ESTRIOLGLC_GLCAASE)
   16-Glucuronide-estriol + H2O → Estriol c + D-glucuronate + H+  (cytosol)
   Genes: 344601.5.359_56.peg

84. Estrone-3-glucuronide beta-glucuronidase (ESTRONEGLC_GLCAASE)
   estrone 3-glucosiduronic acid + H2O → Estrone cytosol + D-glucuronate + H+  (cytosol)
   Genes: 344601.5.359_56.peg

85. Ezetimibe Glucuronide beta-glucuronidase (EZTMB_GLC_GLCAASE)
   Ezetimibe Glucuronide + H2O → Ezetimibe + D-glucuronate  (cytosol)
   Genes: 344601.5.359_56.peg

86. Cytosine Deaminase (5-Fluorocytosine) (FCSND)
   5-Fluorocytosine + H2O + H+ → 5-Fluorouracil + Ammonium  (cytosol)
   Genes: 344601.5.1916.peg

87. Cytosine Deaminase (5-Fluorocytosine), periplasmatic (FCSNDepp)
   5-Fluorocytosine + H2O + H+ → 5-Fluorouracil + Ammonium  (periplasm)

88. fluvstatin-glucuronide beta-glucuronidase (FVSGLUC_GLCAASE)
   fluvstatin-glucuronide + H2O → fluvastatin + D-glucuronate  (cytosol)
   Genes: 344601.5.359_56.peg

89. des-isopropyl-dihydro-fluvastatin-tetranor-glucuronide beta-glucuronidase (FVSTETGLU_GLCAASE)
   des-isopropyl-dihydro-fluvastatin-tetranor-glucuronide + H2O → des-isopropyl-dihydro-fluvastatin-tetranor + D-glucuronate  (cytosol)
   Genes: 344601.5.359_56.peg

90. Galantamine Glucuronide beta-glucuronidase (GLTMN_GLC_GLCAASE)
   Galantamine Glucuronide + H2O → D-glucuronate + Galantamine  (cytosol)
   Genes: 344601.5.359_56.peg

91. Gemfibrozil 1-O-Beta-Glucuronide beta-glucuronidase (GMFL_GLC_GLCAASE)
   Gemfibrozil 1-O-Beta-Glucuronide + H2O → D-glucuronate + Gemfibrozil + H+  (cytosol)
   Genes: 344601.5.359_56.peg

92. M3 Glucuronide beta-glucuronidase (GMFL_MIII_GLC_GLCAASE)
   M3 Glucuronide + H2O → D-glucuronate + Gemfibrozil M3 (Benzoic Acid Metabolite) + H+  (cytosol)
   Genes: 344601.5.359_56.peg

93. M2 Glucuronide beta-glucuronidase (GMFL_MII_GLC_GLCAASE)
   M2 Glucuronide + H2O → D-glucuronate + Gemfibrozil M2 (Benzyl Alcohol Metabolite) + H+  (cytosol)
   Genes: 344601.5.359_56.peg

94. M1 Glucuronide beta-glucuronidase (GMFL_MI_GLC_GLCAASE)
   M1 Glucuronide + H2O → D-glucuronate + Gemfibrozil M1 (4-Ring Hydroxylated Metabolite) + H+  (cytosol)
   Genes: 344601.5.359_56.peg

95. glucuronide-thiomethyl-acetaminophen conjugate beta-glucuronidase (GTACMP_GLCAASE)
   glucuronide-thiomethyl-acetaminophen conjugate + H2O → D-glucuronate + thiomethyl-conjugate-acetaminophen  (cytosol)
   Genes: 344601.5.359_56.peg

96. H+/K+ Gastric/Non-Gastric P-ATPase And ABC ATPase, periplasmatic (HKtpp), EC 3.6.3.10, 3.6.3.12
   ATP [cytosol] + H2O [cytosol] + potassium [periplasm] → ADP [cytosol] + H+ [periplasm] + potassium [cytosol] + phosphate [cytosol]

97. Hesperetin 3 7-Diglucuronide beta-glucuronidase (HST_37_DIGLC_GLCAASE)
   H2O + Hesperetin 3,7-Diglucuronide → D-glucuronate + Hesperetin 7-O-Glucuronide (Aglycone Of Hesperidin)  (cytosol)
   Genes: 344601.5.359_56.peg

98. Hesperetin 7-O-Glucuronide (Aglycone Of Hesperidin) beta-glucuronidase (HST_7_GLC_GLCAASE)
   H2O + Hesperetin 7-O-Glucuronide (Aglycone Of Hesperidin) → D-glucuronate + Hesperetin  (cytosol)
   Genes: 344601.5.359_56.peg

99. Hesperetin 3 7-Diglucuronide beta-glucuronidase (HST_37_DIGLC_GLCAASE2)
   H2O + Hesperetin 3,7-Diglucuronide → D-glucuronate + Hesperetin 3-O-Glucuronide (Aglycone Of Hesperidin)  (cytosol)
   Genes: 344601.5.359_56.peg

100. Hesperetin 3-O-Glucuronide (Aglycone Of Hesperidin) beta-glucuronidase (HST_3_GLC_GLCAASE)
   H2O + Hesperetin 3-O-Glucuronide (Aglycone Of Hesperidin) → D-glucuronate + Hesperetin  (cytosol)
   Genes: 344601.5.359_56.peg

101. Hesperetin 3-O-Glucuronide 7-Sulfate beta-glucuronidase (HST_3GLC_7S_GLCAASE)
   H2O + Hesperetin 3-O-Glucuronide 7-Sulfate → D-glucuronate + H+ + Hesperetin 7-O-Sulfate  (cytosol)
   Genes: 344601.5.359_56.peg

102. Hesperetin 7-O-Glucuronide 3-Sulfate beta-glucuronidase (HST_7GLC_3S_GLCAASE)
   H2O + Hesperetin 7-O-Glucuronide 3-Sulfate → D-glucuronate + H+ + Hesperetin 3-O-Sulfate  (cytosol)
   Genes: 344601.5.359_56.peg

103. ibuprofen acyl glucuronide beta-glucuronidase (IBUPGLUC_GLCAASE)
   H2O + ibuprofen acyl glucuronide → D-glucuronate + H+ + ibuprofen-S  (cytosol)
   Genes: 344601.5.359_56.peg

104. Indomethacin Glucuronide beta-glucuronidase (IMN_GLC_GLCAASE)
   H2O + Indomethacin Glucuronide → D-glucuronate + H+ + Indomethacin  (cytosol)
   Genes: 344601.5.359_56.peg

105. Indanyl Glucuronide M1 beta-glucuronidase (INV_M1_GLCAASE)
   H2O + Indanyl Glucuronide M1 → D-glucuronate + H+ + Indinavir  (cytosol)
   Genes: 344601.5.359_56.peg

106. 5-aminosalicylic acid acetylation (ISNZDAc)
   Acetyl-CoA + Isoniazid ⇌ N-Acetylisoniazid + CoA  (cytosol)
   Genes: 344601.5.231_48.peg or 344601.5.232_48.peg

107. Isosorbide 5-Mononitrate 2-Beta-D-Glucuronide beta-glucuronidase (ISOSORBIDE_5MN_GLC_GLCAASE)
   H2O + Isosorbide 5-Mononitrate 2-Beta-D-Glucuronide → D-glucuronate + Isosorbide 5-Mononitrate  (cytosol)
   Genes: 344601.5.359_56.peg

108. Ketoprofen Glucuronide beta-glucuronidase (KPROFEN_GLC_GLCAASE)
   H2O + Ketoprofen Glucuronide → D-glucuronate + H+ + Ketoprofen (2-(3-Benzoylphenyl)Propionic Acid)  (cytosol)
   Genes: 344601.5.359_56.peg

109. Losartan-N1-glucuronide beta-glucuronidase (LSTN1GLUC_GLCAASE)
   H2O + Losartan-N1-glucuronide → D-glucuronate + H+ + Losartan  (cytosol)
   Genes: 344601.5.359_56.peg

110. Losartan-M4 (glucuronide derivative) beta-glucuronidase (LSTNM4_GLCAASE)
   H2O + Losartan-M4 (glucuronide derivative) → D-glucuronate + H+ + Losartan-E3174/ losartan-M6  (cytosol)
   Genes: 344601.5.359_56.peg

111. Losartan-N2-glucuronide / Losartan-M7 beta-glucuronidase (LSTNM7_GLCAASE)
   H2O + Losartan-N2-glucuronide / Losartan-M7 → D-glucuronate + H+ + Losartan  (cytosol)
   Genes: 344601.5.359_56.peg

112. Midazolam-glucuronide beta-glucuronidase (MDZGLC_GLCAASE)
   H2O + Midazolam-Glucuronide → D-glucuronate + H+ + Midazolam  (cytosol)
   Genes: 344601.5.359_56.peg

113. Midazolam Glucuronide beta-glucuronidase (MDZ_GLC_GLCAASE)
   H2O + Midazolam Glucuronide → D-glucuronate + Midazolam  (cytosol)
   Genes: 344601.5.359_56.peg

114. Misonidazole Glucuronide beta-glucuronidase (MISO_GLC_GLCAASE)
   H2O + Misonidazole Glucuronide → D-glucuronate + Misonidazole  (cytosol)
   Genes: 344601.5.359_56.peg

115. Morphine 3-Glucuronide beta-glucuronidase (MRPHN_3GLC_GLCAASE)
   H2O + Morphine 3-Glucuronide → D-glucuronate + H+ + Morphine  (cytosol)
   Genes: 344601.5.359_56.peg

116. Morphine 6-Glucuronide beta-glucuronidase (MRPHN_6GLC_GLCAASE)
   H2O + Morphine 6-Glucuronide → D-glucuronate + H+ + Morphine  (cytosol)
   Genes: 344601.5.359_56.peg

117. Metronidazole Beta-D-Glucuronide beta-glucuronidase (MTZ_GLC_GLCAASE)
   H2O + Metronidazole Beta-D-Glucuronide → D-glucuronate + Metronidazole  (cytosol)
   Genes: 344601.5.359_56.peg

118. Nisoldipine (M5) Glucuronide beta-glucuronidase (NSLDP_M5_GLC_GLCAASE)
   H2O + Nisoldipine (M5) Glucuronide → D-glucuronate + H+ + Nisoldipine (M5)  (cytosol)
   Genes: 344601.5.359_56.peg

119. Norverapamil Glucuronide beta-glucuronidase (NVERP_GLC_GLCAASE)
   H2O + H+ + Norverapamil Glucuronide → D-glucuronate + Norverapamil  (cytosol)
   Genes: 344601.5.359_56.peg

120. beta-glucuronidase reaction product export Norverapamil, periplasmatic (NVERPtepp)
   Norverapamil [cytosol] → Norverapamil [periplasm]

121. Nitrazepam Microbiota nitroreduction, periplasmatic (NZP_NRepp)
   3 H+ [periplasm] + 3 NADPH [cytosol] + Nitrazepam, Benzalin, Neozepam [periplasm] ⇌ 7-Amino Nitrozepam [periplasm] + 2 H2O [periplasm] + 3 NADP+ [cytosol]

122. N-Hydroxylated Phenacetin Glucuronide beta-glucuronidase (N_OH_PHTN_GLC_GLCAASE)
   N-Hydroxylated Phenacetin Glucuronide + H2O → N-Hydroxylated Phenacetin + D-glucuronate  (cytosol)
   Genes: 344601.5.359_56.peg

123. O-Desmethylepigalantamine Glucuronide beta-glucuronidase (ODSM_EGLTMN_GLC_GLCAASE)
   H2O + O-Desmethylepigalantamine Glucuronide → D-glucuronate + O-Desmethylepigalantamine  (cytosol)
   Genes: 344601.5.359_56.peg

124. O-Desmethylgalantamine Glucuronide beta-glucuronidase (ODSM_GLTMN_GLC_GLCAASE)
   H2O + O-Desmethylgalantamine Glucuronide → D-glucuronate + O-Desmethylgalantamine  (cytosol)
   Genes: 344601.5.359_56.peg

125. Etravarine Monohydroxylated Glucuronide (M7) beta-glucuronidase (OH_ETR_GLC_GLCAASE)
   H2O + Etravarine Monohydroxylated Glucuronide (M7) → D-glucuronate + H+ + Etravarine Monohydroxylated (M1, M2, M3)  (cytosol)
   Genes: 344601.5.359_56.peg

126. Phenobarbital O-Glucuronide beta-glucuronidase (OH_PBL_GLC_GLCAASE)
   H2O + Phenobarbital O-Glucuronide → D-glucuronate + P-Hydroxyphenobarbital  (cytosol)
   Genes: 344601.5.359_56.peg

127. 3-(3-Hydroxyphenyl)Propionate Glucuronide beta-glucuronidase (PHPPA_GLC_GLCAASE)
   H2O + 3-(3-Hydroxyphenyl)Propionate Glucuronide → D-glucuronate + p-hydroxyphenylpropionic acid  (cytosol)
   Genes: 344601.5.359_56.peg

128. Phenacetin Glucuronide beta-glucuronidase (PHTN_GLC_GLCAASE)
   H2O + Phenacetin Glucuronide → N-Hydroxylated Phenacetin + D-glucuronate  (cytosol)
   Genes: 344601.5.359_56.peg

129. Probenecid Acyl Beta-D-Glucuronide beta-glucuronidase (PROB_GLC_GLCAASE)
   H2O + Probenecid Acyl Beta-D-Glucuronide → D-glucuronate + H+ + Probenecid  (cytosol)
   Genes: 344601.5.359_56.peg

130. Prontosil Glucuronide beta-glucuronidase (PRONT_GLC_GLCAASE)
   H2O + Prontosil Glucuronide → D-glucuronate + Prontosil  (cytosol)
   Genes: 344601.5.359_56.peg

131. Propranolol Glucuronide beta-glucuronidase (PROPL_GLC_GLCAASE)
   H2O + Propranolol Glucuronide → D-glucuronate + Propranolol  (cytosol)
   Genes: 344601.5.359_56.peg

132. Paroxetine Mii Glucuronide beta-glucuronidase (PRX_MII_GLC_GLCAASE)
   H2O + Paroxetine Mii Glucuronide → D-glucuronate + H+ + Paroxetine Mii  (cytosol)
   Genes: 344601.5.359_56.peg

133. Paroxetine Mi Glucuronide beta-glucuronidase (PRX_MI_GLC_GLCAASE)
   H2O + Paroxetine Mi Glucuronide → D-glucuronate + H+ + Paroxetine Mi  (cytosol)
   Genes: 344601.5.359_56.peg

134. pitavastatin-glucuronide beta-glucuronidase (PTVSTGLUC_GLCAASE)
   2 H2O + pitavastatin-glucuronide → 2 D-glucuronate + 2 H+ + pitavastatin  (cytosol)
   Genes: 344601.5.359_56.peg

135. pravastatin glucuronide beta-glucuronidase (PVSGLUC_GLCAASE)
   H2O + pravastatin glucuronide → D-glucuronate + pravastatin  (cytosol)
   Genes: 344601.5.359_56.peg

136. Lactam N-Glucuronide Of R406 beta-glucuronidase (R406_GLC_GLCAASE)
   H2O + Lactam N-Glucuronide Of R406 → D-glucuronate + H+ + R406  (cytosol)
   Genes: 344601.5.359_56.peg

137. Glucuronide R529 beta-glucuronidase (R529_GLC_GLCAASE)
   H2O + Glucuronide R529 → D-glucuronate + H+ + R529  (cytosol)
   Genes: 344601.5.359_56.peg

138. Regorafenib-glucuronide beta-glucuronidase (REGFNB_GLC_GLCAASE)
   H2O + regorafenib-N-ß-glucuronide → D-glucuronate + H+ + Regorafenib  (cytosol)
   Genes: 344601.5.359_56.peg

139. Repaglinide Acyl-Beta-D-Glucuronide beta-glucuronidase (REP_GLC_GLCAASE)
   H2O + Repaglinide Acyl-Beta-D-Glucuronide → D-glucuronate + H+ + Repaglinide  (cytosol)
   Genes: 344601.5.359_56.peg

140. SKF 104557 Carbamyl Glucuronide beta-glucuronidase (RPN_104557_CB_GLC_GLCAASE)
   H2O + SKF 104557 Carbamyl Glucuronide → CO2 + D-glucuronate + H+ + SKF 104557 (N-Despropyl Ropinirole)  (cytosol)
   Genes: 344601.5.359_56.peg

141. SKF 96990 Glucuronide beta-glucuronidase (RPN_96990_GLC_GLCAASE)
   H2O + SKF 96990 Glucuronide → D-glucuronate + SKF 96990  (cytosol)
   Genes: 344601.5.359_56.peg

142. SKF 89124 Glucuronide beta-glucuronidase (RPN_OH_GLC_GLCAASE)
   H2O + SKF 89124 Glucuronide → D-glucuronate + Hydroxy Ropinirole  (cytosol)
   Genes: 344601.5.359_56.peg

143. rosuvastatin-glucuronide beta-glucuronidase (RSVGLUC_GLCAASE)
   2 H2O + rosuvastatin-glucuronide → 2 D-glucuronate + 2 H+ + rosuvastatin  (cytosol)
   Genes: 344601.5.359_56.peg

144. R-6-Hydroxywarfarin Glucuronate beta-glucuronidase (R_6OH_WARF_GLC_GLCAASE)
   R-6-Hydroxywarfarin Glucuronate + H2O → R-6-Hydroxywarfarin + D-glucuronate + 2 H+  (cytosol)
   Genes: 344601.5.359_56.peg

145. R-7-Hydroxy Warfarin Glucuronate beta-glucuronidase (R_7OH_WARF_GLC_GLCAASE)
   R-7-Hydroxy Warfarin Glucuronate + H2O → R-7-Hydroxywarfarin + D-glucuronate + 2 H+  (cytosol)
   Genes: 344601.5.359_56.peg

146. R-8-Hydroxywarfarin Glucuronate beta-glucuronidase (R_8OH_WARF_GLC_GLCAASE)
   R-8-Hydroxywarfarin Glucuronate + H2O → R-8-Hydroxywarfarin + D-glucuronate + 2 H+  (cytosol)
   Genes: 344601.5.359_56.peg

147. SCH 488128 beta-glucuronidase (SCH_488128_GLCAASE)
   H2O + SCH 488128 → Ezetimibe + D-glucuronate  (cytosol)
   Genes: 344601.5.359_56.peg

148. SCH 57871 Glucuronide beta-glucuronidase (SCH_57871_GLC_GLCAASE)
   H2O + SCH 57871 Glucuronide → D-glucuronate + SCH 57871  (cytosol)
   Genes: 344601.5.359_56.peg

149. Nw 1689 Acyl Glucuronide beta-glucuronidase (SFND_1689_GLC_GLCAASE)
   H2O + Nw 1689 Acyl Glucuronide → D-glucuronate + H+ + Nw 1689 (N-Dealkylated Safinamide)  (cytosol)
   Genes: 344601.5.359_56.peg

150. Sulfathiazole Glucuronide beta-glucuronidase (SFTZ_GLC_GLCAASE)
   H2O + Sulfathiazole Glucuronide → D-glucuronate + Sulfathiazole  (cytosol)
   Genes: 344601.5.359_56.peg

151. simvastatin-acyl-glucuronide beta-glucuronidase (SIMVGLUC_GLCAASE)
   H2O + simvastatin-acyl-glucuronide → D-glucuronate + H+ + simvastatin dihydroxy acid form  (cytosol)
   Genes: 344601.5.359_56.peg

152. 2-Sulfamoylacetylphenol Glucuronide beta-glucuronidase (SMAP_GLC_GLCAASE)
   H2O + 2-Sulfamoylacetylphenol Glucuronide → D-glucuronate + H+ + 2-Sulfamoylacetylphenol  (cytosol)
   Genes: 344601.5.359_56.peg

153. SN38 glucuronide beta-glucuronidase (SN38G_GLCAASE)
   H2O + SN38 glucuronide → D-glucuronate + H+ + SN-38  (cytosol)
   Genes: 344601.5.359_56.peg

154. Sulfinpyrazone Glucuronide beta-glucuronidase (SPZ_GLC_GLCAASE)
   H2O + Sulfinpyrazone Glucuronide → D-glucuronate + Sulfinpyrazone  (cytosol)
   Genes: 344601.5.359_56.peg

155. Sulfinpyrazone Sulfone Glucuronide beta-glucuronidase (SPZ_SFN_GLC_GLCAASE)
   H2O + Sulfinpyrazone Sulfone Glucuronide → D-glucuronate + Sulfinpyrazone Sulfone  (cytosol)
   Genes: 344601.5.359_56.peg

156. Sitagliptin M3 (Ether Glucuronide Conjugate Of A Hydroxylated Derivative) beta-glucuronidase (STG_M3_GLCAASE)
   H2O + Sitagliptin M3 (Ether Glucuronide Conjugate Of A Hydroxylated Derivative) → D-glucuronate + Sitagliptin  (cytosol)
   Genes: 344601.5.359_56.peg

157. Sitagliptin M4 (N-Carbomyl Glucuronide Conjugate) beta-glucuronidase (STG_M4_GLCAASE)
   H2O + H+ + Sitagliptin M4 (N-Carbomyl Glucuronide Conjugate) → CO2 + D-glucuronate + Sitagliptin  (cytosol)
   Genes: 344601.5.359_56.peg

158. S-4-Hydroxywarfarin Glucuronate beta-glucuronidase (S_4OH_WARF_GLC_GLCAASE)
   S-4-Hydroxywarfarin Glucuronate + H2O → S-4-Hydroxywarfarin + D-glucuronate + 2 H+  (cytosol)
   Genes: 344601.5.359_56.peg

159. S-6-Hydroxywarfarin Glucuronate beta-glucuronidase (S_6OH_WARF_GLC_GLCAASE)
   S-6-Hydroxywarfarin Glucuronate + H2O → S-6-Hydroxywarfarin + D-glucuronate + 2 H+  (cytosol)
   Genes: 344601.5.359_56.peg

160. N-(2-Methyl-3-Chlorophenyl)-Anthranilic Acid beta-glucuronidase (TAT_GLCAASE)
   H2O + N-(2-Methyl-3-Chlorophenyl)-Anthranilic Acid → D-glucuronate + H+ + Tolfenamic Acid  (cytosol)
   Genes: 344601.5.359_56.peg

161. Troglitazone Glucuronide beta-glucuronidase (TGZ_GLC_GLCAASE)
   H2O + Troglitazone Glucuronide → D-glucuronate + Troglitazone  (cytosol)
   Genes: 344601.5.359_56.peg

162. NAD(P) transhydrogenase, periplasmatic (THD2pp), EC 1.6.1.1
   2 H+ [periplasm] + NADH [cytosol] + NADP+ [cytosol] → 2 H+ [cytosol] + NAD+ [cytosol] + NADPH [cytosol]

163. N-(2-Hydroxymethyl-3-Chlorophenyl)-Anthranilic Acid beta-glucuronidase (TLF_A_M1_GLCAASE)
   H2O + N-(2-Hydroxymethyl-3-Chlorophenyl)-Anthranilic Acid → D-glucuronate + H+ + Tolfenamic Acid 2  (cytosol)
   Genes: 344601.5.359_56.peg

164. N-(2-Hydroxymethyl-3-Chloro-4-Hydroxyphenyl)-Anthranilic Acid beta-glucuronidase (TLF_A_M2_GLCAASE)
   H2O + N-(2-Hydroxymethyl-3-Chloro-4-Hydroxyphenyl)-Anthranilic Acid → D-glucuronate + H+ + Tolfenamic Acid 2A  (cytosol)
   Genes: 344601.5.359_56.peg

165. N-(2-Formyl-3-Chlorophenyl) Anthranilic Acid beta-glucuronidase (TLF_A_M3_GLCAASE)
   H2O + N-(2-Formyl-3-Chlorophenyl) Anthranilic Acid → D-glucuronate + H+ + Tolfenamic Acid 3  (cytosol)
   Genes: 344601.5.359_56.peg

166. Tolfenamic Acid M4A beta-glucuronidase (TLF_A_M4A_GLCAASE)
   H2O + Tolfenamic Acid M4A → D-glucuronate + H+ + Tolfenamic Acid 1A  (cytosol)
   Genes: 344601.5.359_56.peg

167. N-(2-Methyl-3- Chloro-4-Hydroxyphenyl)-Anthranilic Acid beta-glucuronidase (TLF_A_M4_GLCAASE)
   H2O + N-(2-Methyl-3- Chloro-4-Hydroxyphenyl)-Anthranilic Acid → D-glucuronate + H+ + Tolfenamic Acid 1A  (cytosol)
   Genes: 344601.5.359_56.peg

168. Tolfenamic Acid M5A beta-glucuronidase (TLF_A_M5A_GLCAASE)
   H2O + Tolfenamic Acid M5A → D-glucuronate + Tolfenamic Acid 1B  (cytosol)
   Genes: 344601.5.359_56.peg

169. Tolfenamic Acid M5B beta-glucuronidase (TLF_A_M5B_GLCAASE)
   H2O + Tolfenamic Acid M5B → D-glucuronate + N-(2-Methyl-3-Chloro-5-Hydroxyphenyl)-Anthranilic Acid  (cytosol)
   Genes: 344601.5.359_56.peg

170. N-(2-Methyl-3-Chloro-5-Hydroxyphenyl)-Anthranilic Acid beta-glucuronidase (TLF_A_M5_GLCAASE)
   H2O + N-(2-Methyl-3-Chloro-5-Hydroxyphenyl)-Anthranilic Acid → D-glucuronate + H+ + Tolfenamic Acid 1B  (cytosol)
   Genes: 344601.5.359_56.peg

171. N-(2-Carboxy-3-Chlorophenyl)-Anthranilic Acid beta-glucuronidase (TLF_A_M6_GLCAASE)
   H2O + N-(2-Carboxy-3-Chlorophenyl)-Anthranilic Acid → D-glucuronate + H+ + Tolfenamic Acid 4  (cytosol)
   Genes: 344601.5.359_56.peg

172. N-(2-Methyl-3-Chloro-4-Metoxyphenyl)-Anthranilic Acid beta-glucuronidase (TLF_A_M9_GLCAASE)
   H2O + N-(2-Methyl-3-Chloro-4-Metoxyphenyl)-Anthranilic Acid → D-glucuronate + H+ + Tolfenamic Acid 1X  (cytosol)
   Genes: 344601.5.359_56.peg

173. Telmisartan Glucuronide beta-glucuronidase (TLMS_GLC_GLCAASE)
   H2O + Telmisartan Glucuronide → D-glucuronate + H+ + Telmisartan  (cytosol)
   Genes: 344601.5.359_56.peg

174. Tolcapone N-Acetyl Amino Glucuronide beta-glucuronidase (TOLCP_AC_GLC_GLCAASE)
   H2O + Tolcapone N-Acetyl Amino Glucuronide → D-glucuronate + Tolcapone N-Acetyl Amino Metabolite  (cytosol)
   Genes: 344601.5.359_56.peg

175. Tolcapone Amine Glucuronide beta-glucuronidase (TOLCP_AM_GLC_GLCAASE)
   H2O + Tolcapone Amine Glucuronide → D-glucuronate + Tolcapone Amine Derivative  (cytosol)
   Genes: 344601.5.359_56.peg

176. Tolcapone 3-Beta-D-Glucuronide beta-glucuronidase (TOLCP_GLC_GLCAASE)
   H2O + Tolcapone 3-Beta-D-Glucuronide → D-glucuronate + Tolcapone  (cytosol)
   Genes: 344601.5.359_56.peg

177. Tempol 1-O-Glucuronide And 4-O-Glucoside beta-glucuronidase (TPNO_1GLC_4G_GLCAASE)
   H2O + Tempol 1-O-Glucuronide And 4-O-Glucoside → D-glucuronate + H+ + Tempol 4-O-Glucoside  (cytosol)
   Genes: 344601.5.359_56.peg

178. Tempol 4-O-Glucuronide beta-glucuronidase (TPNO_4GLC_GLCAASE)
   H2O + Tempol 4-O-Glucuronide → D-glucuronate + H+ + Tempol Hydroxylamine  (cytosol)
   Genes: 344601.5.359_56.peg

179. thiomethyl-sulphoxide-acetaminophen-glucuronide beta-glucuronidase (TSACMGLUC_GLCAASE)
   H2O + thiomethyl-sulphoxide-acetaminophen-glucuronide → D-glucuronate + thiomethyl-sulphoxide-conjugate-acetaminophen  (cytosol)
   Genes: 344601.5.359_56.peg

180. Eltrombopag M3 (Glucuronide Conjugate) beta-glucuronidase (ELTR_M3_GLCAASE)
   2 S-Adenosyl-L-homocysteine + Eltrombopag M3 (Glucuronide Conjugate) + 4 H+ + 2 NADH → 2 S-Adenosyl-L-methionine + D-glucuronate + 2 NAD+ + Sb-611855 (Intermediate Of M3)  (cytosol)
   Genes: 344601.5.359_56.peg

181. glucuronide-conjugate of 3-methoxy-acetaminophen beta-glucuronidase (GLC3MEACP_GLCAASE)
   S-Adenosyl-L-methionine + glucuronide-conjugate of 3-methoxy-acetaminophen + H2O → 3-methoxy-acetaminophen + S-Adenosyl-L-homocysteine + D-glucuronate + H+  (cytosol)
   Genes: 344601.5.359_56.peg